A KEGG organism pathway
Organism: Methanobrevibacter sp. TLL-48-HuF1 (Prokaryotes > Archaea > Methanobacteriota > Methanobrevibacter)
Genes are placed on KEGG's reference pathway by orthology. The organism may not use every step.

## Genes
  rpsB (K4897_08010): 30S ribosomal protein S2 [K02967]
  K4897_07730: 30S ribosomal protein S3 [K02982]
  K4897_07960: 30S ribosomal protein S4 [K02986]
  rpsE (K4897_07805): 30S ribosomal protein S5 [K02988]
  K4897_06980: 30S ribosomal protein S7 [K02992]
  K4897_07780: 30S ribosomal protein S8 [K02994]
  K4897_07985: 30S ribosomal protein S9 [K02996]
  rpsJ (K4897_06995): 30S ribosomal protein S10 [K02946]
  K4897_07965: 30S ribosomal protein S11 [K02948]
  K4897_06975: 30S ribosomal protein S12 [K02950]
  K4897_07955: 30S ribosomal protein S13 [K02952]
  K4897_07775: 30S ribosomal protein S14 [K02954]
  K4897_05425: 30S ribosomal protein S15 [K02956]
  K4897_07750: 30S ribosomal protein S17 [K02961]
  rpsS (K4897_07720): 30S ribosomal protein S19 [K02965]
  K4897_03885: 30S ribosomal protein S3ae [K02984]
  K4897_07765: 30S ribosomal protein S4e [K02987]
  K4897_01465: 30S ribosomal protein S6e [K02991]
  K4897_08285: 30S ribosomal protein S8e [K02995]
  K4897_07330: 30S ribosomal protein S17e [K02962]
  K4897_04095: 30S ribosomal protein S19e [K02966]
  K4897_01430: 30S ribosomal protein S24e [K02974]
  K4897_05745: 30S ribosomal protein S27e [K02978]
  K4897_01425: 30S ribosomal protein S27ae [K02977]
  K4897_01485: 30S ribosomal protein S28e [K02979]
  K4897_03675: 50S ribosomal protein L1 [K02863]
  K4897_07715: 50S ribosomal protein L2 [K02886]
  rpl3p (K4897_07700): 50S ribosomal protein L3 [K02906]
  K4897_07770: 50S ribosomal protein L5 [K02931]
  K4897_07785: 50S ribosomal protein L6 [K02933]
  K4897_03670: 50S ribosomal protein L10 [K02864]
  K4897_03680: 50S ribosomal protein L11 [K02867]
  rpl12p (K4897_03665): 50S ribosomal protein P1 [K02869]
  K4897_07980: 50S ribosomal protein L13 [K02871]
  K4897_07755: 50S ribosomal protein L14 [K02874]
  K4897_07815: 50S ribosomal protein L15 [K02876]
  K4897_07800: 50S ribosomal protein L18 [K02881]
  K4897_07725: 50S ribosomal protein L22 [K02890]
  K4897_07710: 50S ribosomal protein L23 [K02892]
  rplX (K4897_07760): 50S ribosomal protein L24 [K02895]
  rpmC (K4897_07735): 50S ribosomal protein L29 [K02904]
  K4897_07810: 50S ribosomal protein L30 [K02907]
  rpl4p (K4897_07705): 50S ribosomal protein L4 [K02930]
  rpl7ae (K4897_01490): 50S ribosomal protein L7Ae [K02936]
  rplJ (K4897_06530): 50S ribosomal protein L16 [K02866]
  K4897_07845: 50S ribosomal protein L14e [K02875]
  K4897_02005: 50S ribosomal protein L15e [K02877]
  K4897_07975: 50S ribosomal protein L18e [K02883]
  K4897_07795: 50S ribosomal protein L19e [K02885]
  K4897_04425: 50S ribosomal protein L21e [K02889]
  K4897_01480: 50S ribosomal protein L24e [K02896]
  K4897_06950: 50S ribosomal protein L30e [K02908]
  K4897_04075: 50S ribosomal protein L31e [K02910]
  K4897_07790: 50S ribosomal protein L32e [K02912]
  K4897_07835: 50S ribosomal protein L34e [K02915]
  K4897_01360: 50S ribosomal protein L37e [K02922]
  rpl37A (K4897_09030): 50S ribosomal protein L37Ae [K02921]
  K4897_04080: 50S ribosomal protein L39e [K02924]
  K4897_01060: 50S ribosomal protein L40e [K02927]
  K4897_05740: 50S ribosomal protein L44e [K02929]
  K4897_04065: 50S ribosomal protein L18a [K02944]
  K4897_02255: 23S ribosomal RNA [K01980]

This pathway is Ribosome - Methanobrevibacter sp. TLL-48-HuF1.
KEGG pathway metv03010
Class: Genetic Information Processing > Translation
